# Microbial metabolism in diverse environments - Paracoccus denitrificans (part 2 of 3)
KEGG pathway pde01120
Organism: Paracoccus denitrificans (Prokaryotes > Bacteria > Alphaproteobacteria > Paracoccus)
Projected from a reference pathway through KEGG orthologs, so not all of it need apply to this organism.

## Phenylacetate degradation, phenylaxetate => acetyl-CoA/succinyl-CoA (module M00878, partly present)
Step 9: 3-Oxoadipyl-CoA <=> Succinyl-CoA. Succinyl-CoA + Acetyl-CoA <=> CoA + 3-Oxoadipyl-CoA (R00829, EC 2.3.1.16, 2.3.1.174). Catalysed by acetyl-CoA acyltransferase: Pden_3226; 3-oxoadipyl-CoA thiolase: Pden_4811, Pden_5022.

## Formaldehyde assimilation, serine pathway (module M00346, partly present)
Step 1: Glycine <=> L-Serine. 5,10-Methylenetetrahydrofolate + Glycine + H2O <=> Tetrahydrofolate + L-Serine (R00945, EC 2.1.2.1). Catalysed by glycine hydroxymethyltransferase: Pden_0920.
Step 2: L-Serine <=> Hydroxypyruvate. L-Serine + Glyoxylate <=> Hydroxypyruvate + Glycine (R00588, EC 2.6.1.45). Catalysed by alanine-glyoxylate transaminase / serine-glyoxylate transaminase / serine-pyruvate transaminase: Pden_0729, Pden_3921.
Step 3: Hydroxypyruvate <=> D-Glycerate. D-Glycerate + NAD+ <=> Hydroxypyruvate + NADH + H+ (R01388, EC 1.1.1.26, 1.1.1.81). Catalysed by glyoxylate reductase: Pden_1941; glyoxylate/hydroxypyruvate reductase: Pden_4037, Pden_4963.
Step 4: D-Glycerate <=> 2-Phospho-D-glycerate. D-Glycerate + ATP <=> 2-Phospho-D-glycerate + ADP (R08572, EC 2.7.1.165). Catalysed by glycerate 2-kinase: Pden_4561; glycerate 2-kinase: Pden_2195.
Step 5: 2-Phospho-D-glycerate <=> Phosphoenolpyruvate. 2-Phospho-D-glycerate <=> Phosphoenolpyruvate + H2O (R00658, EC 4.2.1.11). Catalysed by enolase 1/2/3: Pden_4060.
Step 6: Phosphoenolpyruvate <=> Oxaloacetate. Reaction R00345. No gene is listed for this step.
Step 7: Oxaloacetate <=> (S)-Malate. Reaction R00342 (Pden_0561), as in step 8 of module M00982.
Step 8: (S)-Malate <=> L-Malyl-CoA. Reaction R01256. No gene is listed for this step.
Step 9: L-Malyl-CoA <=> Glyoxylate. Reaction R00473 (Pden_0799), as in step 10 of module M00373.
Step 10: Glyoxylate <=> Glycine. Reaction R00588 (Pden_0729, Pden_3921), as in step 2 of module M00346.

## F420 biosynthesis, archaea (module M00378, partly present)
Step 1: 5-Amino-6-(1-D-ribitylamino)uracil <=> 5-Amino-5-(4-hydroxybenzyl)-6-(D-ribitylimino)-5,6-dihydrouracil. 5-Amino-6-(1-D-ribitylamino)uracil + L-Tyrosine + S-Adenosyl-L-methionine <=> 5-Amino-5-(4-hydroxybenzyl)-6-(D-ribitylimino)-5,6-dihydrouracil + Iminoglycine + L-Methionine + 5'-Deoxyadenosine (R12161, EC 2.5.1.147). Catalysed by FO synthase: Pden_1114, Pden_1115.
Step 2: 5-Amino-5-(4-hydroxybenzyl)-6-(D-ribitylimino)-5,6-dihydrouracil <=> 7,8-Didemethyl-8-hydroxy-5-deazariboflavin. 5-Amino-5-(4-hydroxybenzyl)-6-(D-ribitylimino)-5,6-dihydrouracil + S-Adenosyl-L-methionine <=> 7,8-Didemethyl-8-hydroxy-5-deazariboflavin + Ammonia + L-Methionine + 5'-Deoxyadenosine (R12162, EC 4.3.1.32). Catalysed by FO synthase: Pden_1114, Pden_1115.
Step 3: New starting compound: (2S)-2-Phospholactate <=> (2S)-Lactyl-2-diphospho-5'-guanosine. (2S)-2-Phospholactate + GTP <=> (2S)-Lactyl-2-diphospho-5'-guanosine + Diphosphate (R09397, EC 2.7.7.68). Catalysed by 2-phospho-L-lactate/phosphoenolpyruvate guanylyltransferase: Pden_1117.
Step 4: (2S)-Lactyl-2-diphospho-5'-guanosine + 7,8-Didemethyl-8-hydroxy-5-deazariboflavin <=> Coenzyme F420-0. 7,8-Didemethyl-8-hydroxy-5-deazariboflavin + (2S)-Lactyl-2-diphospho-5'-guanosine <=> Coenzyme F420-0 + GMP (R09398, EC 2.7.8.28). Catalysed by LPPG:FO 2-phospho-L-lactate transferase: Pden_1116.
Step 5: Coenzyme F420-0 <=> Coenzyme F420-1. Coenzyme F420-0 + GTP + L-Glutamate <=> Coenzyme F420-1 + GDP + Orthophosphate (R09399, EC 6.3.2.31). Catalysed by coenzyme F420-0:L-glutamate ligase / coenzyme F420-1:gamma-L-glutamate ligase: Pden_1118.
Step 6: Coenzyme F420-1 <=> Coenzyme F420. Coenzyme F420-1 + GTP + L-Glutamate <=> Coenzyme F420 + GDP + Orthophosphate (R09400, EC 6.3.2.34). Catalysed by coenzyme F420-0:L-glutamate ligase / coenzyme F420-1:gamma-L-glutamate ligase: Pden_1118.

## Dimethylsulfoniopropionate (DMSP) degradation, demethylation pathway, DMSP => methanethiol (module M00990, partly present)
Step 1: S,S-Dimethyl-beta-propiothetin <=> 3-(Methylthio)propanoate. Reaction R10333. No gene is listed for this step.
Step 2: 3-(Methylthio)propanoate <=> 3-(Methylthio)propanoyl-CoA. ATP + 3-(Methylthio)propanoate + CoA <=> AMP + Diphosphate + 3-(Methylthio)propanoyl-CoA (R10820, EC 6.2.1.44). Catalysed by 3-(methylthio)propionyl---CoA ligase: Pden_1108, Pden_4590.
Step 3: 3-(Methylthio)propanoyl-CoA <=> 3-(Methylthio)acryloyl-CoA. 3-(Methylthio)propanoyl-CoA + Acceptor <=> 3-(Methylthio)acryloyl-CoA + Reduced acceptor (R11130, EC 1.3.99.41). Catalysed by 3-(methylsulfanyl)propanoyl-CoA dehydrogenase: Pden_0434, Pden_2868, Pden_3224.
Step 4: 3-(Methylthio)acryloyl-CoA <=> Methanethiol + Acetaldehyde. 3-(Methylthio)acryloyl-CoA + 2 H2O <=> Acetaldehyde + Methanethiol + CoA + CO2 (R10936, EC 4.2.1.155). Catalysed by (methylthio)acryloyl-CoA hydratase: Pden_2560.

## Further reactions
Crotonoyl-CoA <=> (S)-3-Hydroxybutanoyl-CoA. (S)-3-Hydroxybutanoyl-CoA <=> Crotonoyl-CoA + H2O (R03026, EC 4.2.1.17). Catalysed by 3-hydroxyacyl-CoA dehydrogenase / enoyl-CoA hydratase / 3-hydroxybutyryl-CoA epimerase: Pden_2871.
(S)-3-Hydroxybutanoyl-CoA <=> Acetoacetyl-CoA. (S)-3-Hydroxybutanoyl-CoA + NAD+ <=> Acetoacetyl-CoA + NADH + H+ (R01975, EC 1.1.1.35). Catalysed by 3-hydroxyacyl-CoA dehydrogenase / enoyl-CoA hydratase / 3-hydroxybutyryl-CoA epimerase: Pden_2871; 3-hydroxyacyl-CoA dehydrogenase: Pden_0201, Pden_3225, Pden_4792.
Catechol <=> 2-Hydroxymuconate semialdehyde. Catechol + Oxygen <=> 2-Hydroxymuconate semialdehyde (R00816, EC 1.13.11.2). Catalysed by catechol 2,3-dioxygenase: Pden_2379.
2-Hydroxymuconate <=> gamma-Oxalocrotonate (R03966, EC 5.3.2.6). Catalysed by 4-oxalocrotonate tautomerase: Pden_0208.
4-Methylcatechol <=> 2-Hydroxy-5-methyl-cis,cis-muconic semialdehyde. 4-Methylcatechol + Oxygen <=> 2-Hydroxy-5-methyl-cis,cis-muconic semialdehyde (R05295, EC 1.13.11.2). Catalysed by catechol 2,3-dioxygenase: Pden_2379.
2-Hydroxy-5-methyl-cis,cis-muconate <=> 2-Oxo-5-methyl-cis-muconate (R05389, EC 5.3.2.6). Catalysed by 4-oxalocrotonate tautomerase: Pden_0208.
Oxaloacetate + Acetyl-CoA <=> Citrate. Citrate + CoA <=> Acetyl-CoA + H2O + Oxaloacetate (R00351, EC 2.3.3.1, 2.3.3.5). Catalysed by citrate synthase: Pden_3716; 2-methylcitrate synthase: Pden_1347.
Isocitrate <=> Oxalosuccinate. Isocitrate + NADP+ <=> Oxalosuccinate + NADPH + H+ (R01899, EC 1.1.1.42). Catalysed by isocitrate dehydrogenase: Pden_2961.
Oxalosuccinate <=> 2-Oxoglutarate. Oxalosuccinate <=> 2-Oxoglutarate + CO2 (R00268, EC 1.1.1.42). Catalysed by isocitrate dehydrogenase: Pden_2961.
2-Oxoglutarate <=> L-Glutamate. L-Glutamate + NADP+ + H2O <=> 2-Oxoglutarate + Ammonia + NADPH + H+ (R00248, EC 1.4.1.13, 1.4.1.4). Catalysed by glutamate dehydrogenase (NADP+): Pden_3872; glutamate synthase (NADPH) large chain: Pden_0488; glutamate synthase (NADPH) small chain: Pden_0490.
5-Oxopentanoate <=> Glutarate. 5-Oxopentanoate + NAD+ + H2O <=> Glutarate + NADH + H+ (R02401, EC 1.2.1.20). Catalysed by succinate-semialdehyde dehydrogenase / glutarate-semialdehyde dehydrogenase: Pden_0223, Pden_0243, Pden_2257, Pden_4416, Pden_4969.
Glutaryl-CoA <=> Crotonoyl-CoA. Glutaryl-CoA + Electron-transferring flavoprotein <=> Crotonoyl-CoA + Reduced electron-transferring flavoprotein + CO2 (R02488, EC 1.3.8.6). Catalysed by glutaryl-CoA dehydrogenase: Pden_4412.
Delta1-Piperideine-2-carboxylate <=> L-Pipecolate. L-Pipecolate + NADP+ <=> Delta1-Piperideine-2-carboxylate + NADPH + H+ (R02203, EC 1.5.1.21). Catalysed by delta1-piperideine-2-carboxylate reductase: Pden_4855, Pden_4866.
trans-Cinnamate <=> cis-3-(3-Carboxyethenyl)-3,5-cyclohexadiene-1,2-diol. trans-Cinnamate + Oxygen + NADH + H+ <=> cis-3-(3-Carboxyethenyl)-3,5-cyclohexadiene-1,2-diol + NAD+ (R06783, EC 1.14.12.19). Catalysed by 3-phenylpropionate/trans-cinnamate dioxygenase ferredoxin reductase component: Pden_2324, Pden_3463.
Acetate <=> Acetyl-CoA. ATP + Acetate + CoA <=> AMP + Diphosphate + Acetyl-CoA (R00235, EC 6.2.1.1). Catalysed by acetyl-CoA synthetase: Pden_2909, Pden_4213, Pden_4550.
Formate + Tetrahydrofolate <=> 10-Formyltetrahydrofolate. Tetrahydrofolate + Formate + ATP <=> ADP + Orthophosphate + 10-Formyltetrahydrofolate (R00943, EC 6.3.4.3). Catalysed by formate--tetrahydrofolate ligase: Pden_1317, Pden_1580.
10-Formyltetrahydrofolate <=> 5,10-Methenyltetrahydrofolate. 5,10-Methenyltetrahydrofolate + H2O <=> 10-Formyltetrahydrofolate + H+ (R01655, EC 3.5.4.9). Catalysed by methylenetetrahydrofolate dehydrogenase (NADP+) / methenyltetrahydrofolate cyclohydrolase: Pden_2614, Pden_4905.
5,10-Methenyltetrahydrofolate <=> 5,10-Methylenetetrahydrofolate. 5,10-Methylenetetrahydrofolate + NADP+ <=> 5,10-Methenyltetrahydrofolate + NADPH (R01220, EC 1.5.1.5). Catalysed by methylenetetrahydrofolate dehydrogenase (NADP+) / methenyltetrahydrofolate cyclohydrolase: Pden_2614, Pden_4905.
5,10-Methylenetetrahydrofolate <=> 5-Methyltetrahydrofolate. 5-Methyltetrahydrofolate + NAD+ <=> 5,10-Methylenetetrahydrofolate + NADH + H+ (R07168, EC 1.5.1.54). Catalysed by methylenetetrahydrofolate reductase (NADH): Pden_2319.
Maleamate <=> Maleic acid. Maleic acid + Ammonia <=> Maleamate + H2O (R03540, EC 3.5.1.107). Catalysed by maleamate amidohydrolase: Pden_4354.
Maleic acid <=> Fumarate (R01087, EC 5.2.1.1). Catalysed by maleate isomerase: Pden_0284, Pden_4618.
(2R)-3-Sulfolactate <=> 3-Sulfopyruvate. (2R)-3-Sulfolactate + NAD+ <=> 3-Sulfopyruvate + NADH + H+ (R07136, EC 1.1.1.37). Catalysed by malate dehydrogenase: Pden_0561.
L-Aspartate <=> 4-Phospho-L-aspartate. ATP + L-Aspartate <=> ADP + 4-Phospho-L-aspartate (R00480, EC 2.7.2.4). Catalysed by aspartate kinase: Pden_0862.
4-Phospho-L-aspartate <=> L-Aspartate 4-semialdehyde. L-Aspartate 4-semialdehyde + Orthophosphate + NADP+ <=> 4-Phospho-L-aspartate + NADPH + H+ (R02291, EC 1.2.1.11). Catalysed by aspartate-semialdehyde dehydrogenase: Pden_2775.
2-Dehydro-3-deoxy-D-gluconate <=> 2-Dehydro-3-deoxy-6-phospho-D-gluconate. ATP + 2-Dehydro-3-deoxy-D-gluconate <=> ADP + 2-Dehydro-3-deoxy-6-phospho-D-gluconate (R01541, EC 2.7.1.45). Catalysed by 2-dehydro-3-deoxygluconokinase: Pden_5059, Pden_5084.
3-Oxopropanoate <=> Acetyl-CoA. 3-Oxopropanoate + CoA + NAD+ <=> Acetyl-CoA + CO2 + NADH + H+ (R00705, EC 1.2.1.18, 1.2.1.27). Catalysed by malonate-semialdehyde dehydrogenase (acetylating) / methylmalonate-semialdehyde dehydrogenase: Pden_4479.
3-Oxopropanoate <=> Acetyl-CoA. 3-Oxopropanoate + CoA + NADP+ <=> Acetyl-CoA + CO2 + NADPH + H+ (R00706, EC 1.2.1.18). Catalysed by malonate-semialdehyde dehydrogenase (acetylating) / methylmalonate-semialdehyde dehydrogenase: Pden_4479.
D-Fructose 6-phosphate <=> D-Fructose 1,6-bisphosphate. ATP + D-Fructose 6-phosphate <=> ADP + D-Fructose 1,6-bisphosphate (R00756, EC 2.7.1.11). Catalysed by 6-phosphofructokinase 2: Pden_0882.
Oxaloacetate <=> Phosphoenolpyruvate. ATP + Oxaloacetate <=> ADP + Phosphoenolpyruvate + CO2 (R00341, EC 4.1.1.49). Catalysed by phosphoenolpyruvate carboxykinase (ATP): Pden_2852.
Nitrate <=> Nitrite. Nitrate + Hydroquinone <=> Nitrite + Quinone + H2O (R09497, EC 1.7.5.1). Catalysed by nitrate reductase / nitrite oxidoreductase, alpha subunit: Pden_4236; nitrate reductase / nitrite oxidoreductase, beta subunit: Pden_4235; nitrate reductase gamma subunit: Pden_4233.
Methanol <=> Formaldehyde. Methanol + 2 Ferricytochrome cL <=> Formaldehyde + 2 Ferrocytochrome cL + 2 H+ (R01146, EC 1.1.2.10, 1.1.2.7). Catalysed by methanol dehydrogenase (cytochrome c) subunit 1: Pden_2993; methanol dehydrogenase (cytochrome c) subunit 2: Pden_2996; lanthanide-dependent methanol dehydrogenase: Pden_0020.
Thiosulfate <=> Sulfate. Thiosulfate + 5 H2O + 8 Ferricytochrome c <=> 2 Sulfate + 8 Ferrocytochrome c + 10 H+ (R10151). Catalysed by L-cysteine S-thiosulfotransferase: Pden_4153; L-cysteine S-thiosulfotransferase: Pden_4150; S-sulfosulfanyl-L-cysteine sulfohydrolase: Pden_4154; sulfane dehydrogenase subunit SoxC: Pden_4155; sulfur-oxidizing protein SoxY: Pden_2358, Pden_4151; sulfur-oxidizing protein SoxZ: Pden_4152; S-disulfanyl-L-cysteine oxidoreductase SoxD: Pden_4156.
Hydrogen sulfide <=> Sulfur. Hydrogen sulfide + 2 Ferricytochrome c <=> Sulfur + 2 Ferrocytochrome c + 2 H+ (R09499, EC 1.8.2.3). Catalysed by sulfide dehydrogenase [flavocytochrome c] flavoprotein chain: Pden_4158.
Acetaldehyde <=> Acetate. Acetaldehyde + NAD+ + H2O <=> Acetate + NADH + H+ (R00710, EC 1.2.1.3). Catalysed by aldehyde dehydrogenase (NAD+): Pden_1254, Pden_2755, Pden_3211, Pden_3228, Pden_3260, Pden_3898, Pden_4971.
Acetaldehyde <=> Acetate. Acetaldehyde + NADP+ + H2O <=> Acetate + NADPH + H+ (R00711, EC 1.2.1.-). Catalysed by aldehyde dehydrogenase: Pden_2366.
Glycolate <=> Glyoxylate. Glycolate + NADP+ <=> Glyoxylate + NADPH + H+ (R00465, EC 1.1.1.79). Catalysed by glyoxylate/hydroxypyruvate reductase: Pden_4037, Pden_4963.
Glycolate <=> Glyoxylate. Glycolate + Oxygen <=> Glyoxylate + Hydrogen peroxide (R00475, EC 1.1.3.15). Catalysed by glycolate dehydrogenase FAD-linked subunit: Pden_4399; glycolate dehydrogenase FAD-binding subunit: Pden_4398; glycolate dehydrogenase iron-sulfur subunit: Pden_4397.
Glycolate <=> Glyoxylate. Glycolate + Acceptor <=> Glyoxylate + Reduced acceptor (R00476, EC 1.1.99.14). Catalysed by glycolate dehydrogenase FAD-linked subunit: Pden_4399; glycolate dehydrogenase FAD-binding subunit: Pden_4398; glycolate dehydrogenase iron-sulfur subunit: Pden_4397.
Glycolate <=> Glyoxylate. Glycolate + NAD+ <=> Glyoxylate + NADH + H+ (R00717, EC 1.1.1.26). Catalysed by glyoxylate reductase: Pden_1941.
Succinate <=> Succinyl-CoA. Succinyl-CoA + Acetate <=> Acetyl-CoA + Succinate (R10343, EC 2.8.3.18). Catalysed by succinyl-CoA:acetate CoA-transferase: Pden_4309.
Fumarate + Acetoacetate <=> 4-Fumarylacetoacetate. Acetoacetate + Fumarate <=> 4-Fumarylacetoacetate + H2O (R01364, EC 3.7.1.2). Catalysed by fumarylacetoacetase: Pden_3548.
(S)-Malate <=> Glyoxylate. (S)-Malate + CoA <=> Acetyl-CoA + H2O + Glyoxylate (R00472, EC 2.3.3.9). Catalysed by malate synthase: Pden_1364, Pden_4051.
Pyruvate <=> Phosphoenolpyruvate. ATP + Pyruvate <=> ADP + Phosphoenolpyruvate (R00200, EC 2.7.1.40). Catalysed by pyruvate kinase: Pden_2276.
Phosphoenolpyruvate <=> Enolpyruvoyl-2-diphospho-5'-guanosine. Phosphoenolpyruvate + GTP <=> Enolpyruvoyl-2-diphospho-5'-guanosine + Diphosphate (R12646, EC 2.7.7.105). Catalysed by 2-phospho-L-lactate/phosphoenolpyruvate guanylyltransferase: Pden_1117.
Enolpyruvoyl-2-diphospho-5'-guanosine + 7,8-Didemethyl-8-hydroxy-5-deazariboflavin <=> Dehydro coenzyme F420-0. Enolpyruvoyl-2-diphospho-5'-guanosine + 7,8-Didemethyl-8-hydroxy-5-deazariboflavin <=> GMP + Dehydro coenzyme F420-0 (R12648, EC 2.7.8.28). Catalysed by LPPG:FO 2-phospho-L-lactate transferase: Pden_1116.
Pyruvate <=> Acetyl-CoA. Pyruvate + CoA + NAD+ <=> Acetyl-CoA + CO2 + NADH + H+ (R00209, EC 1.2.1.104). Catalysed by pyruvate dehydrogenase E1 component subunit alpha: Pden_3892; pyruvate dehydrogenase E1 component subunit beta: Pden_3891; dihydrolipoyl dehydrogenase: Pden_0551, Pden_0611, Pden_4760; pyruvate dehydrogenase E2 component (dihydrolipoyllysine-residue acetyltransferase): Pden_3890, Pden_4983.
Pyruvate + Succinate semialdehyde <=> 2,4-Dihydroxyhept-2-enedioate. Succinate semialdehyde + Pyruvate <=> 2,4-Dihydroxyhept-2-enedioate (R01647, EC 4.1.2.52). Catalysed by 4-hydroxy-2-oxoheptanedioate aldolase: Pden_3272.
Succinate semialdehyde <=> Succinate. Succinate semialdehyde + NAD+ + H2O <=> Succinate + NADH + H+ (R00713, EC 1.2.1.16). Catalysed by succinate-semialdehyde dehydrogenase / glutarate-semialdehyde dehydrogenase: Pden_0223, Pden_0243, Pden_2257, Pden_4416, Pden_4969.
Succinate semialdehyde <=> Succinate. Succinate semialdehyde + NADP+ + H2O <=> Succinate + NADPH + H+ (R00714, EC 1.2.1.16, 1.2.1.79). Catalysed by succinate-semialdehyde dehydrogenase / glutarate-semialdehyde dehydrogenase: Pden_0223, Pden_0243, Pden_2257, Pden_4416, Pden_4969.
(S)-3-Hydroxybutanoyl-CoA <=> Acetoacetyl-CoA. (S)-3-Hydroxybutanoyl-CoA + NADP+ <=> Acetoacetyl-CoA + NADPH + H+ (R01976, EC 1.1.1.157). Catalysed by 3-hydroxybutyryl-CoA dehydrogenase: Pden_0197, Pden_2552, Pden_5086.
4-Methylcatechol <=> 3-Methyl-cis,cis-hexadienedioate. 4-Methylcatechol + Oxygen <=> 3-Methyl-cis,cis-hexadienedioate (R05299, EC 1.13.11.1). Catalysed by catechol 1,2-dioxygenase: Pden_1176.
3-Methyl-cis,cis-hexadienedioate <=> 3-Methylmuconolactone (R09229, EC 5.5.1.1). Catalysed by muconate cycloisomerase: Pden_1174.
Oxaloacetate + Glycine <=> Glyoxylate + L-Aspartate. Glycine + Oxaloacetate <=> Glyoxylate + L-Aspartate (R00373, EC 2.6.1.35). Catalysed by glycine---oxaloacetate transaminase: Pden_3921.
Adipyl-CoA <=> 5-Carboxy-2-pentenoyl-CoA. Adipyl-CoA + FAD <=> 5-Carboxy-2-pentenoyl-CoA + FADH2 (R06943, EC 1.3.99.-). Catalysed by acyl-CoA dehydrogenase: Pden_0198.
L-Glutamate <=> L-Glutamine. 2 L-Glutamate + NADP+ <=> L-Glutamine + 2-Oxoglutarate + NADPH + H+ (R00114, EC 1.4.1.13). Catalysed by glutamate synthase (NADPH) large chain: Pden_0488; glutamate synthase (NADPH) small chain: Pden_0490.
2-Oxoglutarate <=> Succinyl-CoA. 2-Oxoglutarate + CoA + NAD+ <=> Succinyl-CoA + CO2 + NADH + H+ (R08549, EC 1.2.1.105). Catalysed by 2-oxoglutarate dehydrogenase E1 component: Pden_0555; dihydrolipoyl dehydrogenase: Pden_0551, Pden_0611, Pden_4760; 2-oxoglutarate dehydrogenase E2 component (dihydrolipoamide succinyltransferase): Pden_0554, Pden_1603.
4-Aminobutanoate <=> Succinate semialdehyde. 4-Aminobutanoate + 2-Oxoglutarate <=> Succinate semialdehyde + L-Glutamate (R01648, EC 2.6.1.19). Catalysed by 4-aminobutyrate aminotransferase: Pden_2338.
4-Aminobutanoate <=> Succinate semialdehyde. 4-Aminobutanoate + Pyruvate <=> Succinate semialdehyde + L-Alanine (R10178, EC 2.6.1.96). Catalysed by 4-aminobutyrate---pyruvate transaminase: Pden_3052.
L-Glutamate <=> L-Glutamyl-tRNA(Glu). tRNA(Glu) + L-Glutamate + ATP <=> L-Glutamyl-tRNA(Glu) + Diphosphate + AMP (R05578, EC 6.1.1.17). Catalysed by glutamyl-tRNA synthetase: Pden_0884, Pden_3717.
5-Aminolevulinate <=> Porphobilinogen. 2 5-Aminolevulinate <=> Porphobilinogen + 2 H2O (R00036, EC 4.2.1.24). Catalysed by porphobilinogen synthase: Pden_3809.
Porphobilinogen <=> Hydroxymethylbilane. 4 Porphobilinogen + H2O <=> Hydroxymethylbilane + 4 Ammonia (R00084, EC 2.5.1.61). Catalysed by hydroxymethylbilane synthase: Pden_3630.
Hydroxymethylbilane <=> Uroporphyrinogen III. Hydroxymethylbilane <=> Uroporphyrinogen III + H2O (R03165, EC 4.2.1.75). Catalysed by uroporphyrinogen-III synthase: Pden_1997.
Uroporphyrinogen III <=> Precorrin 2. 2 S-Adenosyl-L-methionine + Uroporphyrinogen III <=> 2 S-Adenosyl-L-homocysteine + Precorrin 2 (R03194, EC 2.1.1.107). Catalysed by uroporphyrin-III C-methyltransferase: Pden_2488, Pden_2556.
Isocitrate <=> Glyoxylate. Isocitrate <=> Succinate + Glyoxylate (R00479, EC 4.1.3.1). Catalysed by isocitrate/methylisocitrate lyase: Pden_1363.
3-Phospho-D-glycerate <=> 3-Phosphonooxypyruvate. 3-Phospho-D-glycerate + NAD+ <=> 3-Phosphonooxypyruvate + NADH + H+ (R01513, EC 1.1.1.95). Catalysed by D-3-phosphoglycerate dehydrogenase / 2-oxoglutarate reductase: Pden_0814, Pden_3433, Pden_4597.
D-Ribose 5-phosphate <=> 5-Phospho-alpha-D-ribose 1-diphosphate. ATP + D-Ribose 5-phosphate <=> AMP + 5-Phospho-alpha-D-ribose 1-diphosphate (R01049, EC 2.7.6.1). Catalysed by ribose-phosphate pyrophosphokinase: Pden_3823.
D-Lysine <=> 6-Amino-2-oxohexanoate. D-Lysine + 2-Oxo acid <=> 6-Amino-2-oxohexanoate + D-Amino acid (R02851, EC 2.6.1.21). Catalysed by D-alanine transaminase: Pden_0798, Pden_3425.
L-Serine <=> O-Acetyl-L-serine. L-Serine + Acetyl-CoA <=> O-Acetyl-L-serine + CoA (R00586, EC 2.3.1.30). Catalysed by serine O-acetyltransferase: Pden_1293, Pden_2885, Pden_5016.
Hydrogen sulfide + O-Acetyl-L-serine <=> Acetate + L-Cysteine. O-Acetyl-L-serine + Hydrogen sulfide <=> L-Cysteine + Acetate (R00897, EC 2.5.1.47). Catalysed by cysteine synthase: Pden_3861.
L-Serine <=> 5,10-Methylenetetrahydromethanopterin. L-Serine + 5,6,7,8-Tetrahydromethanopterin <=> 5,10-Methylenetetrahydromethanopterin + Glycine + H2O (R09099, EC 2.1.2.1). Catalysed by glycine hydroxymethyltransferase: Pden_0920.
2-Phospho-D-glycerate <=> 3-Phospho-D-glycerate (R01518, EC 5.4.2.12). Catalysed by 2,3-bisphosphoglycerate-independent phosphoglycerate mutase: Pden_2506.
alpha-D-Glucose 6-phosphate <=> beta-D-Fructose 6-phosphate (R02740, EC 5.3.1.9). Catalysed by glucose-6-phosphate isomerase: Pden_1950.
Toluate <=> cis-1,2-Dihydroxy-4-methylcyclohexa-3,5-diene-1-carboxylate. Toluate + Oxygen + NADPH + H+ <=> cis-1,2-Dihydroxy-4-methylcyclohexa-3,5-diene-1-carboxylate + NADP+ (R05291, EC 1.14.12.-). Catalysed by benzoate/toluate 1,2-dioxygenase subunit alpha: Pden_1177; benzoate/toluate 1,2-dioxygenase subunit beta: Pden_1178; benzoate/toluate 1,2-dioxygenase reductase component: Pden_1179.
cis-1,2-Dihydroxy-4-methylcyclohexa-3,5-diene-1-carboxylate <=> 4-Methylcatechol. cis-1,2-Dihydroxy-4-methylcyclohexa-3,5-diene-1-carboxylate + NADP+ <=> 4-Methylcatechol + CO2 + NADPH + H+ (R05293, EC 1.3.1.67). Catalysed by dihydroxycyclohexadiene carboxylate dehydrogenase: Pden_1180.
Homogentisate <=> 4-Maleylacetoacetate. Homogentisate + Oxygen <=> 4-Maleylacetoacetate (R02519, EC 1.13.11.5). Catalysed by homogentisate 1,2-dioxygenase: Pden_0913, Pden_3547.
4-Maleylacetoacetate <=> 4-Fumarylacetoacetate (R03181, EC 5.2.1.2). Catalysed by maleylacetoacetate isomerase: Pden_0174, Pden_3549.
2,5-Dihydroxybenzoate <=> Maleylpyruvate. 2,5-Dihydroxybenzoate + Oxygen <=> Maleylpyruvate (R02656, EC 1.13.11.4). Catalysed by gentisate 1,2-dioxygenase: Pden_0167.
Maleylpyruvate <=> 3-Fumarylpyruvate (R03868, EC 5.2.1.4). Catalysed by maleylpyruvate isomerase: Pden_0168.
3-Fumarylpyruvate <=> Fumarate + Pyruvate. 3-Fumarylpyruvate + H2O <=> Fumarate + Pyruvate (R01085, EC 3.7.1.20). Catalysed by fumarylpyruvate hydrolase: Pden_0173, Pden_3437.
4-Hydroxybenzoate <=> Phenol. 4-Hydroxybenzoate <=> Phenol + CO2 (R01238, EC 4.1.1.61). Catalysed by flavin prenyltransferase: Pden_4225, Pden_4938.
Phenol <=> Catechol. Phenol + Oxygen + NADPH + H+ <=> Catechol + NADP+ + H2O (R00815, EC 1.14.13.7). Catalysed by phenol 2-monooxygenase (NADPH): Pden_3488.
3,4-Dihydroxybenzoate <=> 3-Carboxy-cis,cis-muconate. 3,4-Dihydroxybenzoate + Oxygen <=> 3-Carboxy-cis,cis-muconate (R01631, EC 1.13.11.3). Catalysed by protocatechuate 3,4-dioxygenase, alpha subunit: Pden_3494; protocatechuate 3,4-dioxygenase, beta subunit: Pden_3493.
Formate <=> CO2. Formate + NAD+ <=> H+ + CO2 + NADH (R00519, EC 1.17.1.9). Catalysed by formate dehydrogenase: Pden_1161; formate dehydrogenase major subunit: Pden_2829, Pden_2830, Pden_2856; formate dehydrogenase iron-sulfur subunit: Pden_2828, Pden_2857; formate dehydrogenase subunit delta: Pden_2854; formate dehydrogenase subunit gamma: Pden_2827, Pden_2858.
4-Hydroxybenzoate <=> 3,4-Dihydroxybenzoate. 4-Hydroxybenzoate + Oxygen + NADPH + H+ <=> 3,4-Dihydroxybenzoate + NADP+ + H2O (R01298, EC 1.14.13.2). Catalysed by p-hydroxybenzoate 3-monooxygenase: Pden_3490.
4-Hydroxybenzoate <=> 4-Hydroxybenzoyl-CoA. 4-Hydroxybenzoyl-CoA + H2O <=> 4-Hydroxybenzoate + CoA (R01301, EC 3.1.2.23). Catalysed by 4-hydroxybenzoyl-CoA thioesterase: Pden_5092.
Benzoate <=> (1R,6S)-1,6-Dihydroxycyclohexa-2,4-diene-1-carboxylate. Benzoate + NADPH + H+ + Oxygen <=> (1R,6S)-1,6-Dihydroxycyclohexa-2,4-diene-1-carboxylate + NADP+ (R05622, EC 1.14.12.10). Catalysed by benzoate/toluate 1,2-dioxygenase subunit alpha: Pden_1177; benzoate/toluate 1,2-dioxygenase subunit beta: Pden_1178; benzoate/toluate 1,2-dioxygenase reductase component: Pden_1179.
2,3-Dihydroxytoluene <=> 2-Hydroxy-6-keto-2,4-heptadienoate. 2,3-Dihydroxytoluene + Oxygen <=> 2-Hydroxy-6-keto-2,4-heptadienoate (R04089, EC 1.13.11.2). Catalysed by catechol 2,3-dioxygenase: Pden_2379.
Methylamine <=> Formaldehyde. Methylamine + H2O + 2 Amicyanin <=> Formaldehyde + Ammonia + 2 Reduced amicyanin + 2 H+ (R00606, EC 1.4.9.1). Catalysed by quinohemoprotein amine dehydrogenase: Pden_1703; methylamine dehydrogenase light chain: Pden_4733; methylamine dehydrogenase heavy chain: Pden_4730.
Formaldehyde <=> Formate. Formaldehyde + NAD+ + H2O <=> Formate + NADH + H+ (R00604, EC 1.2.1.46). Catalysed by glutathione-independent formaldehyde dehydrogenase: Pden_1186.
Formaldehyde <=> S-(Hydroxymethyl)glutathione. Glutathione + Formaldehyde <=> S-(Hydroxymethyl)glutathione (R06982, EC 4.4.1.22). Catalysed by S-(hydroxymethyl)glutathione synthase: Pden_0015.
S-(Hydroxymethyl)glutathione <=> S-Formylglutathione. S-(Hydroxymethyl)glutathione + NAD+ <=> S-Formylglutathione + NADH + H+ (R06983, EC 1.1.1.284). Catalysed by S-(hydroxymethyl)glutathione dehydrogenase / alcohol dehydrogenase: Pden_0016.
S-Formylglutathione <=> Formate. S-Formylglutathione + H2O <=> Formate + Glutathione (R00527, EC 3.1.2.12). Catalysed by S-formylglutathione hydrolase: Pden_0019.
N-Methyl-L-glutamate <=> Formaldehyde. N-Methyl-L-glutamate + Acceptor + H2O <=> L-Glutamate + Formaldehyde + Reduced acceptor (R00609, EC 1.5.99.5). Catalysed by methylglutamate dehydrogenase subunit A: Pden_4909; methylglutamate dehydrogenase subunit B: Pden_4908; methylglutamate dehydrogenase subunit C: Pden_4907; methylglutamate dehydrogenase subunit D: Pden_4906.
3-Cresol <=> 2,3-Dihydroxytoluene. 3-Cresol + Oxygen + NADPH + H+ <=> 2,3-Dihydroxytoluene + NADP+ + H2O (R03566, EC 1.14.13.7). Catalysed by phenol 2-monooxygenase (NADPH): Pden_3488.
D-Gluconic acid <=> 6-Phospho-D-gluconate. ATP + D-Gluconic acid <=> ADP + 6-Phospho-D-gluconate (R01737, EC 2.7.1.12). Catalysed by gluconokinase: Pden_2932.
L-Aspartate 4-semialdehyde <=> (2S,4S)-4-Hydroxy-2,3,4,5-tetrahydrodipicolinate. L-Aspartate 4-semialdehyde + Pyruvate <=> (2S,4S)-4-Hydroxy-2,3,4,5-tetrahydrodipicolinate + H2O (R10147, EC 4.3.3.7). Catalysed by 4-hydroxy-tetrahydrodipicolinate synthase: Pden_0704, Pden_3424, Pden_4753, Pden_4876.
5-Hydroxyectoine <=> (2S,3S)-2-Acetamido-3-hydroxy-4-aminobutyrate. 5-Hydroxyectoine + H2O <=> (2S,3S)-2-Acetamido-3-hydroxy-4-aminobutyrate (R13638, EC 3.5.4.44). Catalysed by ectoine hydrolase: Pden_0287.
(2S,3S)-2-Acetamido-3-hydroxy-4-aminobutyrate <=> 4-Amino-L-allothreonine. (2S,3S)-2-Acetamido-3-hydroxy-4-aminobutyrate + H2O <=> 4-Amino-L-allothreonine + Acetate (R13639, EC 3.5.1.125). Catalysed by N2-acetyl-L-2,4-diaminobutanoate deacetylase: Pden_0288.
3-Hydroxypimeloyl-CoA <=> 3-Oxopimeloyl-CoA. 3-Hydroxypimeloyl-CoA + NAD+ <=> 3-Oxopimeloyl-CoA + NADH + H+ (R05305, EC 1.1.1.35). Catalysed by 3-hydroxyacyl-CoA dehydrogenase / enoyl-CoA hydratase / 3-hydroxybutyryl-CoA epimerase: Pden_2871; 3-hydroxyacyl-CoA dehydrogenase: Pden_0201, Pden_3225, Pden_4792.
3-Oxopimeloyl-CoA <=> Glutaryl-CoA. 3-Oxopimeloyl-CoA + CoA <=> Glutaryl-CoA + Acetyl-CoA (R05586, EC 2.3.1.16). Catalysed by acetyl-CoA acyltransferase: Pden_3226.
